Pathway: Aminoacyl-tRNA biosynthesis - Pseudomonas simiae PICF7
KEGG pathway pff00970
Organism: Pseudomonas simiae PICF7 (Prokaryotes > Bacteria > other Gammaproteobacteria > Pseudomonas)
Derived from the reference map by orthology, which does not show that the pathway is active here.
Only part of this genome's gene assignments is listed here.
Class: Genetic Information Processing > Translation

Reactions
- L-Asparaginyl-tRNA(Asn) => L-Aspartyl-tRNA(Asn). L-Asparaginyl-tRNA(Asn) + L-Glutamate + Orthophosphate + ADP <=> L-Aspartyl-tRNA(Asn) + L-Glutamine + ATP + H2O (R04212, EC 6.3.5.6). Catalysed by aspartyl-tRNA(Asn)/glutamyl-tRNA(Gln) amidotransferase subunit B: gatB (PFLUOLIPICF704000); aspartyl-tRNA(Asn)/glutamyl-tRNA(Gln) amidotransferase subunit C: PFLUOLIPICF703990.
- L-Glutamine => Glutaminyl-tRNA. ATP + L-Glutamine + tRNA(Gln) <=> AMP + Diphosphate + Glutaminyl-tRNA (R03652, EC 6.1.1.18). Catalysed by glutaminyl-tRNA synthetase: PFLUOLIPICF719720.
- Glutaminyl-tRNA => L-Glutamyl-tRNA(Gln). Glutaminyl-tRNA + L-Glutamate + Orthophosphate + ADP <=> L-Glutamyl-tRNA(Gln) + L-Glutamine + ATP + H2O (R03905, EC 6.3.5.7). Catalysed by aspartyl-tRNA(Asn)/glutamyl-tRNA(Gln) amidotransferase subunit B: gatB; aspartyl-tRNA(Asn)/glutamyl-tRNA(Gln) amidotransferase subunit C: PFLUOLIPICF703990.
- Glycine => Glycyl-tRNA(Gly). ATP + Glycine + tRNA(Gly) <=> AMP + Diphosphate + Glycyl-tRNA(Gly) (R03654, EC 6.1.1.14). Catalysed by glycyl-tRNA synthetase beta chain: glyS (PFLUOLIPICF708190).
- L-Histidine => L-Histidyl-tRNA(His). ATP + L-Histidine + tRNA(His) <=> AMP + Diphosphate + L-Histidyl-tRNA(His) (R03655, EC 6.1.1.21). Catalysed by histidyl-tRNA synthetase: hisS (PFLUOLIPICF713325).
- L-Isoleucine => L-Isoleucyl-tRNA(Ile). ATP + L-Isoleucine + tRNA(Ile) <=> AMP + Diphosphate + L-Isoleucyl-tRNA(Ile) (R03656, EC 6.1.1.5). Catalysed by isoleucyl-tRNA synthetase: ileS (PFLUOLIPICF704475).
- L-Leucine => L-Leucyl-tRNA. ATP + L-Leucine + tRNA(Leu) <=> AMP + Diphosphate + L-Leucyl-tRNA (R03657, EC 6.1.1.4). Catalysed by leucyl-tRNA synthetase: leuS (PFLUOLIPICF711815).
- L-Methionine => L-Methionyl-tRNA. ATP + L-Methionine + tRNA(Met) <=> AMP + Diphosphate + L-Methionyl-tRNA (R03659, EC 6.1.1.10). Catalysed by methionyl-tRNA synthetase: metG (PFLUOLIPICF702560).
- L-Phenylalanine => L-Phenylalanyl-tRNA(Phe). ATP + L-Phenylalanine + tRNA(Phe) <=> AMP + Diphosphate + L-Phenylalanyl-tRNA(Phe) (R03660, EC 6.1.1.20). Catalysed by phenylalanyl-tRNA synthetase alpha chain: PFLUOLIPICF718025; phenylalanyl-tRNA synthetase beta chain: PFLUOLIPICF718030.
- L-Threonine => L-Threonyl-tRNA(Thr). ATP + L-Threonine + tRNA(Thr) <=> AMP + Diphosphate + L-Threonyl-tRNA(Thr) (R03663, EC 6.1.1.3). Catalysed by threonyl-tRNA synthetase: thrS (PFLUOLIPICF718005).
- L-Glutamate => L-Glutamyl-tRNA(Glu). tRNA(Glu) + L-Glutamate + ATP <=> L-Glutamyl-tRNA(Glu) + Diphosphate + AMP (R05578, EC 6.1.1.17). Catalysed by glutamyl-tRNA synthetase: PFLUOLIPICF717670.

Other genes on the map
- PFLUOLIPICF704400: tRNA-Asn [K14220]
- PFLUOLIPICF717215: tRNA-Asn [K14220]
- PFLUOLIPICF717255: tRNA-Asn [K14220]
- PFLUOLIPICF711160: tRNA-Ile [K14227]
- PFLUOLIPICF711210: tRNA-Trp [K14235]
